Transport in Saccharomyces cerevisiae S288C (part 15 of 30)
Subsystem of wProt1_new (hongzhonglu/digital_cell_course), a genome-scale metabolic model of Saccharomyces cerevisiae S288C. It holds 4660 reactions and 561 genes.
The model file names no subsystems; reactions are grouped by the subsystem or pathway that their identifiers have in BiGG, VMH, KEGG or MetaCyc, so a group may be only a fragment of its pathway.

1940. MLCL (1-18:0, 2-16:1, 4-18:1):PC (1-18:0, 2-18:1) acyltransferase, mitochondrial membrane (No1) (r_2762No1)
   monolysocardiolipin (1-18:0, 2-16:1, 4-18:1) [mitochondrial membrane] + phosphatidylcholine (1-18:0, 2-18:1) [mitochondrial membrane] + 8.23045e-06 prot_Q06510 [cytosol] -> 1-acylglycerophosphocholine (18:0) [mitochondrial membrane] + cardiolipin (1-18:0, 2-16:1, 3-18:1, 4-18:1) [mitochondrial membrane]
   Genes: TAZ1

1941. MLCL (1-16:1, 2-16:1, 4-18:1):PC (1-18:0, 2-18:1) acyltransferase, mitochondrial membrane (reversible) (No1) (r_2746_REVNo1)
   1-acylglycerophosphocholine (18:0) [mitochondrial membrane] + cardiolipin (1-16:1, 2-16:1, 3-18:1, 4-18:1) [mitochondrial membrane] + 8.23045e-06 prot_Q06510 [cytosol] -> monolysocardiolipin (1-16:1, 2-16:1, 4-18:1) [mitochondrial membrane] + phosphatidylcholine (1-18:0, 2-18:1) [mitochondrial membrane]
   Genes: TAZ1

1942. MLCL (1-16:0, 2-18:1, 4-18:1):PC (1-18:0, 2-18:1) acyltransferase, mitochondrial membrane (No1) (r_2794No1)
   monolysocardiolipin (1-16:0, 2-18:1, 4-18:1) [mitochondrial membrane] + phosphatidylcholine (1-18:0, 2-18:1) [mitochondrial membrane] + 8.23045e-06 prot_Q06510 [cytosol] -> 1-acylglycerophosphocholine (18:0) [mitochondrial membrane] + cardiolipin (1-16:0, 2-18:1, 3-18:1, 4-18:1) [mitochondrial membrane]
   Genes: TAZ1

1943. MLCL (1-18:0, 2-16:1, 4-18:1):PC (1-18:0, 2-18:1) acyltransferase, mitochondrial membrane (reversible) (No1) (r_2762_REVNo1)
   1-acylglycerophosphocholine (18:0) [mitochondrial membrane] + cardiolipin (1-18:0, 2-16:1, 3-18:1, 4-18:1) [mitochondrial membrane] + 8.23045e-06 prot_Q06510 [cytosol] -> monolysocardiolipin (1-18:0, 2-16:1, 4-18:1) [mitochondrial membrane] + phosphatidylcholine (1-18:0, 2-18:1) [mitochondrial membrane]
   Genes: TAZ1

1944. MLCL (1-16:1, 2-18:1, 4-18:1):PC (1-18:0, 2-18:1) acyltransferase, mitochondrial membrane (No1) (r_2810No1)
   monolysocardiolipin (1-16:1, 2-18:1, 4-18:1) [mitochondrial membrane] + phosphatidylcholine (1-18:0, 2-18:1) [mitochondrial membrane] + 8.23045e-06 prot_Q06510 [cytosol] -> 1-acylglycerophosphocholine (18:0) [mitochondrial membrane] + cardiolipin (1-16:1, 2-18:1, 3-18:1, 4-18:1) [mitochondrial membrane]
   Genes: TAZ1

1945. MLCL (1-18:1, 2-16:1, 4-18:1):PC (1-18:0, 2-18:1) acyltransferase, mitochondrial membrane (reversible) (No1) (r_2778_REVNo1)
   1-acylglycerophosphocholine (18:0) [mitochondrial membrane] + cardiolipin (1-18:1, 2-16:1, 3-18:1, 4-18:1) [mitochondrial membrane] + 8.23045e-06 prot_Q06510 [cytosol] -> monolysocardiolipin (1-18:1, 2-16:1, 4-18:1) [mitochondrial membrane] + phosphatidylcholine (1-18:0, 2-18:1) [mitochondrial membrane]
   Genes: TAZ1

1946. MLCL (1-18:1, 2-16:1, 4-18:1):PC (1-18:1, 2-18:1) acyltransferase, mitochondrial membrane (No1) (r_2779No1)
   monolysocardiolipin (1-18:1, 2-16:1, 4-18:1) [mitochondrial membrane] + phosphatidylcholine (1-18:1, 2-18:1) [mitochondrial membrane] + 8.23045e-06 prot_Q06510 [cytosol] -> 1-acylglycerophosphocholine (18:1) [mitochondrial membrane] + cardiolipin (1-18:1, 2-16:1, 3-18:1, 4-18:1) [mitochondrial membrane]
   Genes: TAZ1

1947. MLCL (1-16:0, 2-18:1, 4-18:1):PC (1-18:1, 2-16:1) acyltransferase, mitochondrial membrane (reversible) (No1) (r_2791_REVNo1)
   cardiolipin (1-16:0, 2-18:1, 3-16:1, 4-18:1) [mitochondrial membrane] + 1-acylglycerophosphocholine (18:1) [mitochondrial membrane] + 8.23045e-06 prot_Q06510 [cytosol] -> monolysocardiolipin (1-16:0, 2-18:1, 4-18:1) [mitochondrial membrane] + phosphatidylcholine (1-18:1, 2-16:1) [mitochondrial membrane]
   Genes: TAZ1

1948. MLCL (1-16:0, 2-18:1, 4-18:1):PC (1-16:0, 2-16:1) acyltransferase, mitochondrial membrane (No1) (r_2788No1)
   monolysocardiolipin (1-16:0, 2-18:1, 4-18:1) [mitochondrial membrane] + phosphatidylcholine (1-16:0, 2-16:1) [mitochondrial membrane] + 8.23045e-06 prot_Q06510 [cytosol] -> cardiolipin (1-16:0, 2-18:1, 3-16:1, 4-18:1) [mitochondrial membrane] + 1-acylglycerophosphocholine (16:0) [mitochondrial membrane]
   Genes: TAZ1

1949. cardiolipin (1-16:0, 2-18:1, 3-16:1, 4-18:1) [mitochondrial membrane] SLIME rxn (r_4133)
   cardiolipin (1-16:0, 2-18:1, 3-16:1, 4-18:1) [mitochondrial membrane] -> 1.40393 cardiolipin backbone [mitochondrial membrane] + 0.256429 C16:0 chain [cytosol] + 0.254413 C16:1 chain [cytosol] + 0.564934 C18:1 chain [cytosol]

1950. CL (1-16:0, 2-18:1, 3-16:1, 4-18:1) phospholipase (1-position), mitochondrial membrane (No1) (r_2601No1)
   H2O [mitochondrial membrane] + cardiolipin (1-16:0, 2-18:1, 3-16:1, 4-18:1) [mitochondrial membrane] + 1.72533e-06 prot_P53264 [cytosol] -> H+ [mitochondrial membrane] + palmitate [mitochondrial membrane] + monolysocardiolipin (2-18:1, 3-16:1, 4-18:1) [mitochondrial membrane]
   Genes: CLD1

1951. MLCL (1-16:0, 2-18:1, 4-18:1):PC (1-16:0, 2-16:1) acyltransferase, mitochondrial membrane (reversible) (No1) (r_2788_REVNo1)
   cardiolipin (1-16:0, 2-18:1, 3-16:1, 4-18:1) [mitochondrial membrane] + 1-acylglycerophosphocholine (16:0) [mitochondrial membrane] + 8.23045e-06 prot_Q06510 [cytosol] -> monolysocardiolipin (1-16:0, 2-18:1, 4-18:1) [mitochondrial membrane] + phosphatidylcholine (1-16:0, 2-16:1) [mitochondrial membrane]
   Genes: TAZ1

1952. MLCL (1-16:0, 2-18:1, 4-18:1):PC (1-16:1, 2-16:1) acyltransferase, mitochondrial membrane (No1) (r_2789No1)
   monolysocardiolipin (1-16:0, 2-18:1, 4-18:1) [mitochondrial membrane] + phosphatidylcholine (1-16:1, 2-16:1) [mitochondrial membrane] + 8.23045e-06 prot_Q06510 [cytosol] -> cardiolipin (1-16:0, 2-18:1, 3-16:1, 4-18:1) [mitochondrial membrane] + 1-acylglycerophosphocholine (16:1) [mitochondrial membrane]
   Genes: TAZ1

1953. MLCL (1-16:0, 2-18:1, 4-18:1):PC (1-16:1, 2-16:1) acyltransferase, mitochondrial membrane (reversible) (No1) (r_2789_REVNo1)
   cardiolipin (1-16:0, 2-18:1, 3-16:1, 4-18:1) [mitochondrial membrane] + 1-acylglycerophosphocholine (16:1) [mitochondrial membrane] + 8.23045e-06 prot_Q06510 [cytosol] -> monolysocardiolipin (1-16:0, 2-18:1, 4-18:1) [mitochondrial membrane] + phosphatidylcholine (1-16:1, 2-16:1) [mitochondrial membrane]
   Genes: TAZ1

1954. MLCL (1-16:0, 2-18:1, 4-18:1):PC (1-18:0, 2-16:1) acyltransferase, mitochondrial membrane (No1) (r_2790No1)
   monolysocardiolipin (1-16:0, 2-18:1, 4-18:1) [mitochondrial membrane] + phosphatidylcholine (1-18:0, 2-16:1) [mitochondrial membrane] + 8.23045e-06 prot_Q06510 [cytosol] -> cardiolipin (1-16:0, 2-18:1, 3-16:1, 4-18:1) [mitochondrial membrane] + 1-acylglycerophosphocholine (18:0) [mitochondrial membrane]
   Genes: TAZ1

1955. MLCL (1-16:0, 2-18:1, 4-18:1):PC (1-18:0, 2-16:1) acyltransferase, mitochondrial membrane (reversible) (No1) (r_2790_REVNo1)
   cardiolipin (1-16:0, 2-18:1, 3-16:1, 4-18:1) [mitochondrial membrane] + 1-acylglycerophosphocholine (18:0) [mitochondrial membrane] + 8.23045e-06 prot_Q06510 [cytosol] -> monolysocardiolipin (1-16:0, 2-18:1, 4-18:1) [mitochondrial membrane] + phosphatidylcholine (1-18:0, 2-16:1) [mitochondrial membrane]
   Genes: TAZ1

1956. MLCL (1-16:0, 2-18:1, 4-18:1):PC (1-18:1, 2-16:1) acyltransferase, mitochondrial membrane (No1) (r_2791No1)
   monolysocardiolipin (1-16:0, 2-18:1, 4-18:1) [mitochondrial membrane] + phosphatidylcholine (1-18:1, 2-16:1) [mitochondrial membrane] + 8.23045e-06 prot_Q06510 [cytosol] -> cardiolipin (1-16:0, 2-18:1, 3-16:1, 4-18:1) [mitochondrial membrane] + 1-acylglycerophosphocholine (18:1) [mitochondrial membrane]
   Genes: TAZ1

1957. MLCL (1-16:0, 2-18:1, 4-18:1):PC (1-18:1, 2-18:1) acyltransferase, mitochondrial membrane (reversible) (No1) (r_2795_REVNo1)
   1-acylglycerophosphocholine (18:1) [mitochondrial membrane] + cardiolipin (1-16:0, 2-18:1, 3-18:1, 4-18:1) [mitochondrial membrane] + 8.23045e-06 prot_Q06510 [cytosol] -> monolysocardiolipin (1-16:0, 2-18:1, 4-18:1) [mitochondrial membrane] + phosphatidylcholine (1-18:1, 2-18:1) [mitochondrial membrane]
   Genes: TAZ1

1958. MLCL (1-16:0, 2-18:1, 4-18:1):PC (1-16:0, 2-18:1) acyltransferase, mitochondrial membrane (No1) (r_2792No1)
   monolysocardiolipin (1-16:0, 2-18:1, 4-18:1) [mitochondrial membrane] + phosphatidylcholine (1-16:0, 2-18:1) [mitochondrial membrane] + 8.23045e-06 prot_Q06510 [cytosol] -> 1-acylglycerophosphocholine (16:0) [mitochondrial membrane] + cardiolipin (1-16:0, 2-18:1, 3-18:1, 4-18:1) [mitochondrial membrane]
   Genes: TAZ1

1959. MLCL (1-18:0, 2-16:1, 4-18:1):PC (1-16:0, 2-18:1) acyltransferase, mitochondrial membrane (reversible) (No1) (r_2760_REVNo1)
   1-acylglycerophosphocholine (16:0) [mitochondrial membrane] + cardiolipin (1-18:0, 2-16:1, 3-18:1, 4-18:1) [mitochondrial membrane] + 8.23045e-06 prot_Q06510 [cytosol] -> monolysocardiolipin (1-18:0, 2-16:1, 4-18:1) [mitochondrial membrane] + phosphatidylcholine (1-16:0, 2-18:1) [mitochondrial membrane]
   Genes: TAZ1

1960. MLCL (1-18:1, 2-16:1, 4-18:1):PC (1-16:0, 2-18:1) acyltransferase, mitochondrial membrane (reversible) (No1) (r_2776_REVNo1)
   1-acylglycerophosphocholine (16:0) [mitochondrial membrane] + cardiolipin (1-18:1, 2-16:1, 3-18:1, 4-18:1) [mitochondrial membrane] + 8.23045e-06 prot_Q06510 [cytosol] -> monolysocardiolipin (1-18:1, 2-16:1, 4-18:1) [mitochondrial membrane] + phosphatidylcholine (1-16:0, 2-18:1) [mitochondrial membrane]
   Genes: TAZ1

1961. MLCL (1-16:0, 2-18:1, 4-18:1):PC (1-16:0, 2-18:1) acyltransferase, mitochondrial membrane (reversible) (No1) (r_2792_REVNo1)
   1-acylglycerophosphocholine (16:0) [mitochondrial membrane] + cardiolipin (1-16:0, 2-18:1, 3-18:1, 4-18:1) [mitochondrial membrane] + 8.23045e-06 prot_Q06510 [cytosol] -> monolysocardiolipin (1-16:0, 2-18:1, 4-18:1) [mitochondrial membrane] + phosphatidylcholine (1-16:0, 2-18:1) [mitochondrial membrane]
   Genes: TAZ1

1962. MLCL (1-16:0, 2-18:1, 4-18:1):PC (1-16:1, 2-18:1) acyltransferase, mitochondrial membrane (No1) (r_2793No1)
   monolysocardiolipin (1-16:0, 2-18:1, 4-18:1) [mitochondrial membrane] + phosphatidylcholine (1-16:1, 2-18:1) [mitochondrial membrane] + 8.23045e-06 prot_Q06510 [cytosol] -> 1-acylglycerophosphocholine (16:1) [mitochondrial membrane] + cardiolipin (1-16:0, 2-18:1, 3-18:1, 4-18:1) [mitochondrial membrane]
   Genes: TAZ1

1963. MLCL (1-18:0, 2-16:1, 4-18:1):PC (1-16:1, 2-18:1) acyltransferase, mitochondrial membrane (reversible) (No1) (r_2761_REVNo1)
   1-acylglycerophosphocholine (16:1) [mitochondrial membrane] + cardiolipin (1-18:0, 2-16:1, 3-18:1, 4-18:1) [mitochondrial membrane] + 8.23045e-06 prot_Q06510 [cytosol] -> monolysocardiolipin (1-18:0, 2-16:1, 4-18:1) [mitochondrial membrane] + phosphatidylcholine (1-16:1, 2-18:1) [mitochondrial membrane]
   Genes: TAZ1

1964. MLCL (1-16:1, 2-18:1, 4-18:1):PC (1-16:1, 2-18:1) acyltransferase, mitochondrial membrane (No1) (r_2809No1)
   monolysocardiolipin (1-16:1, 2-18:1, 4-18:1) [mitochondrial membrane] + phosphatidylcholine (1-16:1, 2-18:1) [mitochondrial membrane] + 8.23045e-06 prot_Q06510 [cytosol] -> 1-acylglycerophosphocholine (16:1) [mitochondrial membrane] + cardiolipin (1-16:1, 2-18:1, 3-18:1, 4-18:1) [mitochondrial membrane]
   Genes: TAZ1

1965. MLCL (1-18:1, 2-16:1, 4-18:1):PC (1-16:1, 2-18:1) acyltransferase, mitochondrial membrane (reversible) (No1) (r_2777_REVNo1)
   1-acylglycerophosphocholine (16:1) [mitochondrial membrane] + cardiolipin (1-18:1, 2-16:1, 3-18:1, 4-18:1) [mitochondrial membrane] + 8.23045e-06 prot_Q06510 [cytosol] -> monolysocardiolipin (1-18:1, 2-16:1, 4-18:1) [mitochondrial membrane] + phosphatidylcholine (1-16:1, 2-18:1) [mitochondrial membrane]
   Genes: TAZ1

1966. MLCL (1-16:0, 2-18:1, 4-18:1):PC (1-16:1, 2-18:1) acyltransferase, mitochondrial membrane (reversible) (No1) (r_2793_REVNo1)
   1-acylglycerophosphocholine (16:1) [mitochondrial membrane] + cardiolipin (1-16:0, 2-18:1, 3-18:1, 4-18:1) [mitochondrial membrane] + 8.23045e-06 prot_Q06510 [cytosol] -> monolysocardiolipin (1-16:0, 2-18:1, 4-18:1) [mitochondrial membrane] + phosphatidylcholine (1-16:1, 2-18:1) [mitochondrial membrane]
   Genes: TAZ1

1967. MLCL (1-16:0, 2-18:1, 4-18:1):PC (1-18:1, 2-18:1) acyltransferase, mitochondrial membrane (No1) (r_2795No1)
   monolysocardiolipin (1-16:0, 2-18:1, 4-18:1) [mitochondrial membrane] + phosphatidylcholine (1-18:1, 2-18:1) [mitochondrial membrane] + 8.23045e-06 prot_Q06510 [cytosol] -> 1-acylglycerophosphocholine (18:1) [mitochondrial membrane] + cardiolipin (1-16:0, 2-18:1, 3-18:1, 4-18:1) [mitochondrial membrane]
   Genes: TAZ1

1968. MLCL (1-16:1, 2-18:1, 4-18:1):PC (1-18:1, 2-18:1) acyltransferase, mitochondrial membrane (reversible) (No1) (r_2811_REVNo1)
   1-acylglycerophosphocholine (18:1) [mitochondrial membrane] + cardiolipin (1-16:1, 2-18:1, 3-18:1, 4-18:1) [mitochondrial membrane] + 8.23045e-06 prot_Q06510 [cytosol] -> monolysocardiolipin (1-16:1, 2-18:1, 4-18:1) [mitochondrial membrane] + phosphatidylcholine (1-18:1, 2-18:1) [mitochondrial membrane]
   Genes: TAZ1

1969. MLCL (1-16:1, 2-18:1, 4-18:1):PC (1-18:1, 2-18:1) acyltransferase, mitochondrial membrane (No1) (r_2811No1)
   monolysocardiolipin (1-16:1, 2-18:1, 4-18:1) [mitochondrial membrane] + phosphatidylcholine (1-18:1, 2-18:1) [mitochondrial membrane] + 8.23045e-06 prot_Q06510 [cytosol] -> 1-acylglycerophosphocholine (18:1) [mitochondrial membrane] + cardiolipin (1-16:1, 2-18:1, 3-18:1, 4-18:1) [mitochondrial membrane]
   Genes: TAZ1

1970. cardiolipin (1-16:1, 2-18:1, 3-18:1, 4-18:1) [mitochondrial membrane] SLIME rxn (r_4151)
   cardiolipin (1-16:1, 2-18:1, 3-18:1, 4-18:1) [mitochondrial membrane] -> 1.42997 cardiolipin backbone [mitochondrial membrane] + 0.254413 C16:1 chain [cytosol] + 0.8474 C18:1 chain [cytosol]

1971. MLCL (1-16:1, 2-18:1, 4-18:1):PC (1-16:0, 2-18:1) acyltransferase, mitochondrial membrane (reversible) (No1) (r_2808_REVNo1)
   1-acylglycerophosphocholine (16:0) [mitochondrial membrane] + cardiolipin (1-16:1, 2-18:1, 3-18:1, 4-18:1) [mitochondrial membrane] + 8.23045e-06 prot_Q06510 [cytosol] -> monolysocardiolipin (1-16:1, 2-18:1, 4-18:1) [mitochondrial membrane] + phosphatidylcholine (1-16:0, 2-18:1) [mitochondrial membrane]
   Genes: TAZ1

1972. MLCL (1-16:1, 2-18:1, 4-18:1):PC (1-16:1, 2-18:1) acyltransferase, mitochondrial membrane (reversible) (No1) (r_2809_REVNo1)
   1-acylglycerophosphocholine (16:1) [mitochondrial membrane] + cardiolipin (1-16:1, 2-18:1, 3-18:1, 4-18:1) [mitochondrial membrane] + 8.23045e-06 prot_Q06510 [cytosol] -> monolysocardiolipin (1-16:1, 2-18:1, 4-18:1) [mitochondrial membrane] + phosphatidylcholine (1-16:1, 2-18:1) [mitochondrial membrane]
   Genes: TAZ1

1973. MLCL (1-16:1, 2-18:1, 4-18:1):PC (1-18:0, 2-18:1) acyltransferase, mitochondrial membrane (reversible) (No1) (r_2810_REVNo1)
   1-acylglycerophosphocholine (18:0) [mitochondrial membrane] + cardiolipin (1-16:1, 2-18:1, 3-18:1, 4-18:1) [mitochondrial membrane] + 8.23045e-06 prot_Q06510 [cytosol] -> monolysocardiolipin (1-16:1, 2-18:1, 4-18:1) [mitochondrial membrane] + phosphatidylcholine (1-18:0, 2-18:1) [mitochondrial membrane]
   Genes: TAZ1

1974. cardiolipin (1-16:0, 2-18:1, 3-18:1, 4-18:1) [mitochondrial membrane] SLIME rxn (r_4150)
   cardiolipin (1-16:0, 2-18:1, 3-18:1, 4-18:1) [mitochondrial membrane] -> 1.43198 cardiolipin backbone [mitochondrial membrane] + 0.256429 C16:0 chain [cytosol] + 0.8474 C18:1 chain [cytosol]

1975. MLCL (1-16:0, 2-18:1, 4-18:1):PC (1-18:0, 2-18:1) acyltransferase, mitochondrial membrane (reversible) (No1) (r_2794_REVNo1)
   1-acylglycerophosphocholine (18:0) [mitochondrial membrane] + cardiolipin (1-16:0, 2-18:1, 3-18:1, 4-18:1) [mitochondrial membrane] + 8.23045e-06 prot_Q06510 [cytosol] -> monolysocardiolipin (1-16:0, 2-18:1, 4-18:1) [mitochondrial membrane] + phosphatidylcholine (1-18:0, 2-18:1) [mitochondrial membrane]
   Genes: TAZ1

1976. phosphatidylcholine (1-18:0, 2-16:1) transport, ER membrane-mitochondrial membrane (reversible) (r_3783_REV)
   phosphatidylcholine (1-18:0, 2-16:1) [mitochondrial membrane] -> phosphatidylcholine (1-18:0, 2-16:1) [erm]

1977. phosphatidylcholine (1-18:0, 2-16:1) [endoplasmic reticulum membrane] SLIME rxn (r_3990)
   phosphatidylcholine (1-18:0, 2-16:1) [erm] -> 0.744089 phosphatidylcholine backbone [erm] + 0.254413 C16:1 chain [cytosol] + 0.284483 C18:0 chain [cytosol]

1978. phosphatidylcholine (1-18:0, 2-16:1) transport, ER membrane-lipid particle (r_3733)
   phosphatidylcholine (1-18:0, 2-16:1) [erm] -> phosphatidylcholine (1-18:0, 2-16:1) [lp]

1979. phosphatidylcholine (1-18:0, 2-16:1) transport, ER membrane-lipid particle (reversible) (r_3733_REV)
   phosphatidylcholine (1-18:0, 2-16:1) [lp] -> phosphatidylcholine (1-18:0, 2-16:1) [erm]

1980. phosphatidylcholine (1-18:0, 2-16:1) transport, ER membrane-mitochondrial membrane (r_3783)
   phosphatidylcholine (1-18:0, 2-16:1) [erm] -> phosphatidylcholine (1-18:0, 2-16:1) [mitochondrial membrane]

1981. phosphatidylcholine (1-18:0, 2-16:1) transport, ER membrane-cell envelope (r_3879)
   phosphatidylcholine (1-18:0, 2-16:1) [erm] -> phosphatidylcholine (1-18:0, 2-16:1) [ce]

1982. phosphatidylcholine (1-18:0, 2-16:1) transport, ER membrane-cell envelope (reversible) (r_3879_REV)
   phosphatidylcholine (1-18:0, 2-16:1) [ce] -> phosphatidylcholine (1-18:0, 2-16:1) [erm]

1983. PC phospholipase B (1-18:0, 2-16:1), ER membrane (No1) (r_3024No1)
   H2O [erm] + phosphatidylcholine (1-18:0, 2-16:1) [erm] + 2.61684e-07 prot_Q04958 [cytosol] -> H+ [erm] + palmitoleate [erm] + 1-acylglycerophosphocholine (18:0) [erm]
   Genes: NTE1

1984. PC phospholipase B (1-18:0, 2-16:1), cell envelope (No1) (r_3036No1)
   H2O [ce] + phosphatidylcholine (1-18:0, 2-16:1) [ce] + 2.61684e-07 prot_P39105 [cytosol] -> H+ [ce] + palmitoleate [ce] + 1-acylglycerophosphocholine (18:0) [ce]
   Genes: PLB1

1985. LPC phospholipase B (18:0), cell envelope (No1) (r_3044No1)
   H2O [ce] + 1-acylglycerophosphocholine (18:0) [ce] + 2.61684e-07 prot_P39105 [cytosol] -> H+ [ce] + sn-glycero-3-phosphocholine [ce] + stearate [ce]
   Genes: PLB1

1986. sn-glycero-3-phosphocholine transport, cell envelope-cytoplasm (r_3606)
   sn-glycero-3-phosphocholine [ce] -> sn-glycero-3-phosphocholine [cytosol]

1987. glycero-3-phosphocholine transport (reversible) (r_1170_REV)
   sn-glycero-3-phosphocholine [cytosol] -> sn-glycero-3-phosphocholine [extracellular space]
   Genes: GIT1

1988. glycero-3-phosphocholine transport (r_1170)
   sn-glycero-3-phosphocholine [extracellular space] -> sn-glycero-3-phosphocholine [cytosol]
   Genes: GIT1

1989. sn-glycero-3-phosphocholine transport, ER membrane-cytoplasm (reversible) (r_3570_REV)
   sn-glycero-3-phosphocholine [cytosol] -> sn-glycero-3-phosphocholine [erm]

1990. sn-glycero-3-phosphocholine transport, ER membrane-cytoplasm (r_3570)
   sn-glycero-3-phosphocholine [erm] -> sn-glycero-3-phosphocholine [cytosol]

1991. sn-glycero-3-phosphocholine transport, cell envelope-cytoplasm (reversible) (r_3606_REV)
   sn-glycero-3-phosphocholine [cytosol] -> sn-glycero-3-phosphocholine [ce]

1992. PC phospholipase D (1-18:0, 2-16:1), cell envelope (No1) (r_3106No1)
   H2O [ce] + phosphatidylcholine (1-18:0, 2-16:1) [ce] + 0.000298686 prot_P36126 [cytosol] -> choline [ce] + H+ [ce] + phosphatidate (1-18:0, 2-16:1) [ce]
   Genes: SPO14

1993. choline transport (r_1684)
   choline [ce] -> choline [cytosol]

1994. Protein PNS1 (pH nine-sensitive protein 1) (r_4332)
   choline [cytosol] -> choline [extracellular space]
   Genes: PNS1

1995. choline transport (r_1125)
   choline [extracellular space] + H+ [extracellular space] -> choline [cytosol] + H+ [cytosol]
   Genes: HNM1

1996. choline transport (reversible) (r_1684_REV)
   choline [cytosol] -> choline [ce]

1997. Protein PNS1 (pH nine-sensitive protein 1) (reversible) (r_4332_REV)
   choline [extracellular space] -> choline [cytosol]
   Genes: PNS1

1998. PC phospholipase A2 (1-18:0, 2-16:1), lipid particle (No1) (r_3318No1)
   H2O [lp] + phosphatidylcholine (1-18:0, 2-16:1) [lp] + 2.25836e-05 prot_P36165 [cytosol] -> H+ [lp] + palmitoleate [lp] + 1-acylglycerophosphocholine (18:0) [lp]
   Genes: TGL4

1999. phosphatidylcholine (1-16:1, 2-16:1) transport, ER membrane-mitochondrial membrane (reversible) (r_3782_REV)
   phosphatidylcholine (1-16:1, 2-16:1) [mitochondrial membrane] -> phosphatidylcholine (1-16:1, 2-16:1) [erm]

2000. phosphatidylcholine (1-16:1, 2-16:1) [endoplasmic reticulum membrane] SLIME rxn (r_3989)
   phosphatidylcholine (1-16:1, 2-16:1) [erm] -> 0.730019 phosphatidylcholine backbone [erm] + 0.508826 C16:1 chain [cytosol]

2001. phosphatidylcholine (1-16:1, 2-16:1) transport, ER membrane-lipid particle (r_3732)
   phosphatidylcholine (1-16:1, 2-16:1) [erm] -> phosphatidylcholine (1-16:1, 2-16:1) [lp]

2002. phosphatidylcholine (1-16:1, 2-16:1) transport, ER membrane-lipid particle (reversible) (r_3732_REV)
   phosphatidylcholine (1-16:1, 2-16:1) [lp] -> phosphatidylcholine (1-16:1, 2-16:1) [erm]

2003. phosphatidylcholine (1-16:1, 2-16:1) transport, ER membrane-mitochondrial membrane (r_3782)
   phosphatidylcholine (1-16:1, 2-16:1) [erm] -> phosphatidylcholine (1-16:1, 2-16:1) [mitochondrial membrane]

2004. phosphatidylcholine (1-16:1, 2-16:1) transport, ER membrane-cell envelope (r_3878)
   phosphatidylcholine (1-16:1, 2-16:1) [erm] -> phosphatidylcholine (1-16:1, 2-16:1) [ce]

2005. phosphatidylcholine (1-16:1, 2-16:1) transport, ER membrane-cell envelope (reversible) (r_3878_REV)
   phosphatidylcholine (1-16:1, 2-16:1) [ce] -> phosphatidylcholine (1-16:1, 2-16:1) [erm]

2006. PC phospholipase B (1-16:1, 2-16:1), ER membrane (No1) (r_3023No1)
   H2O [erm] + phosphatidylcholine (1-16:1, 2-16:1) [erm] + 2.61684e-07 prot_Q04958 [cytosol] -> H+ [erm] + palmitoleate [erm] + 1-acylglycerophosphocholine (16:1) [erm]
   Genes: NTE1

2007. 1-acylglycerophosphocholine (16:1) transport, ER membrane-lipid particle (r_3748)
   1-acylglycerophosphocholine (16:1) [erm] -> 1-acylglycerophosphocholine (16:1) [lp]

2008. 1-acylglycerophosphocholine (16:1) transport, ER membrane-lipid particle (reversible) (r_3748_REV)
   1-acylglycerophosphocholine (16:1) [lp] -> 1-acylglycerophosphocholine (16:1) [erm]

2009. LPC phospholipase B (16:1), ER membrane (No1) (r_3031No1)
   H2O [erm] + 1-acylglycerophosphocholine (16:1) [erm] + 2.61684e-07 prot_Q04958 [cytosol] -> H+ [erm] + palmitoleate [erm] + sn-glycero-3-phosphocholine [erm]
   Genes: NTE1

2010. PC phospholipase B (1-16:1, 2-16:1), cell envelope (No1) (r_3035No1)
   H2O [ce] + phosphatidylcholine (1-16:1, 2-16:1) [ce] + 2.61684e-07 prot_P39105 [cytosol] -> H+ [ce] + palmitoleate [ce] + 1-acylglycerophosphocholine (16:1) [ce]
   Genes: PLB1

2011. LPC phospholipase B (16:1), cell envelope (No1) (r_3043No1)
   H2O [ce] + 1-acylglycerophosphocholine (16:1) [ce] + 2.61684e-07 prot_P39105 [cytosol] -> H+ [ce] + sn-glycero-3-phosphocholine [ce] + palmitoleate [ce]
   Genes: PLB1

2012. PC phospholipase D (1-16:1, 2-16:1), cell envelope (No1) (r_3105No1)
   H2O [ce] + phosphatidylcholine (1-16:1, 2-16:1) [ce] + 0.000298686 prot_P36126 [cytosol] -> choline [ce] + H+ [ce] + phosphatidate (1-16:1, 2-16:1) [ce]
   Genes: SPO14

2013. PC phospholipase A2 (1-16:1, 2-16:1), lipid particle (No1) (r_3317No1)
   H2O [lp] + phosphatidylcholine (1-16:1, 2-16:1) [lp] + 2.25836e-05 prot_P36165 [cytosol] -> H+ [lp] + palmitoleate [lp] + 1-acylglycerophosphocholine (16:1) [lp]
   Genes: TGL4

2014. phosphatidylcholine (1-16:0, 2-16:1) transport, ER membrane-mitochondrial membrane (reversible) (r_3781_REV)
   phosphatidylcholine (1-16:0, 2-16:1) [mitochondrial membrane] -> phosphatidylcholine (1-16:0, 2-16:1) [erm]

2015. phosphatidylcholine (1-16:0, 2-16:1) [endoplasmic reticulum membrane] SLIME rxn (r_3988)
   phosphatidylcholine (1-16:0, 2-16:1) [erm] -> 0.732035 phosphatidylcholine backbone [erm] + 0.256429 C16:0 chain [cytosol] + 0.254413 C16:1 chain [cytosol]

2016. phosphatidylcholine (1-16:0, 2-16:1) transport, ER membrane-lipid particle (r_3731)
   phosphatidylcholine (1-16:0, 2-16:1) [erm] -> phosphatidylcholine (1-16:0, 2-16:1) [lp]

2017. phosphatidylcholine (1-16:0, 2-16:1) transport, ER membrane-lipid particle (reversible) (r_3731_REV)
   phosphatidylcholine (1-16:0, 2-16:1) [lp] -> phosphatidylcholine (1-16:0, 2-16:1) [erm]

2018. phosphatidylcholine (1-16:0, 2-16:1) transport, ER membrane-mitochondrial membrane (r_3781)
   phosphatidylcholine (1-16:0, 2-16:1) [erm] -> phosphatidylcholine (1-16:0, 2-16:1) [mitochondrial membrane]

2019. phosphatidylcholine (1-16:0, 2-16:1) transport, ER membrane-cell envelope (r_3877)
   phosphatidylcholine (1-16:0, 2-16:1) [erm] -> phosphatidylcholine (1-16:0, 2-16:1) [ce]

2020. phosphatidylcholine (1-16:0, 2-16:1) transport, ER membrane-cell envelope (reversible) (r_3877_REV)
   phosphatidylcholine (1-16:0, 2-16:1) [ce] -> phosphatidylcholine (1-16:0, 2-16:1) [erm]

2021. PC phospholipase B (1-16:0, 2-16:1), ER membrane (No1) (r_3022No1)
   H2O [erm] + phosphatidylcholine (1-16:0, 2-16:1) [erm] + 2.61684e-07 prot_Q04958 [cytosol] -> H+ [erm] + palmitoleate [erm] + 1-acylglycerophosphocholine (16:0) [erm]
   Genes: NTE1

2022. 1-acylglycerophosphocholine (16:0) transport, ER membrane-lipid particle (r_3747)
   1-acylglycerophosphocholine (16:0) [erm] -> 1-acylglycerophosphocholine (16:0) [lp]

2023. 1-acylglycerophosphocholine (16:0) transport, ER membrane-lipid particle (reversible) (r_3747_REV)
   1-acylglycerophosphocholine (16:0) [lp] -> 1-acylglycerophosphocholine (16:0) [erm]

2024. LPC phospholipase B (16:0), ER membrane (No1) (r_3030No1)
   H2O [erm] + 1-acylglycerophosphocholine (16:0) [erm] + 2.61684e-07 prot_Q04958 [cytosol] -> H+ [erm] + palmitate [erm] + sn-glycero-3-phosphocholine [erm]
   Genes: NTE1

2025. PC phospholipase B (1-16:0, 2-16:1), cell envelope (No1) (r_3034No1)
   phosphatidylcholine (1-16:0, 2-16:1) [ce] + H2O [ce] + 2.61684e-07 prot_P39105 [cytosol] -> H+ [ce] + 1-acylglycerophosphocholine (16:0) [ce] + palmitoleate [ce]
   Genes: PLB1

2026. LPC phospholipase B (16:0), cell envelope (No1) (r_3042No1)
   H2O [ce] + 1-acylglycerophosphocholine (16:0) [ce] + 2.61684e-07 prot_P39105 [cytosol] -> H+ [ce] + sn-glycero-3-phosphocholine [ce] + palmitate [ce]
   Genes: PLB1

2027. PC phospholipase D (1-16:0, 2-16:1), cell envelope (No1) (r_3104No1)
   phosphatidylcholine (1-16:0, 2-16:1) [ce] + H2O [ce] + 0.000298686 prot_P36126 [cytosol] -> choline [ce] + H+ [ce] + phosphatidate (1-16:0, 2-16:1) [ce]
   Genes: SPO14

2028. PC phospholipase A2 (1-16:0, 2-16:1), lipid particle (No1) (r_3316No1)
   H2O [lp] + phosphatidylcholine (1-16:0, 2-16:1) [lp] + 2.25836e-05 prot_P36165 [cytosol] -> H+ [lp] + palmitoleate [lp] + 1-acylglycerophosphocholine (16:0) [lp]
   Genes: TGL4

2029. phosphatidylcholine (1-18:1, 2-16:1) transport, ER membrane-mitochondrial membrane (reversible) (r_3784_REV)
   phosphatidylcholine (1-18:1, 2-16:1) [mitochondrial membrane] -> phosphatidylcholine (1-18:1, 2-16:1) [erm]

2030. phosphatidylcholine (1-18:1, 2-16:1) [endoplasmic reticulum membrane] SLIME rxn (r_3991)
   phosphatidylcholine (1-18:1, 2-16:1) [erm] -> 0.742074 phosphatidylcholine backbone [erm] + 0.254413 C16:1 chain [cytosol] + 0.282467 C18:1 chain [cytosol]

2031. phosphatidylcholine (1-18:1, 2-16:1) transport, ER membrane-lipid particle (r_3734)
   phosphatidylcholine (1-18:1, 2-16:1) [erm] -> phosphatidylcholine (1-18:1, 2-16:1) [lp]

2032. phosphatidylcholine (1-18:1, 2-16:1) transport, ER membrane-lipid particle (reversible) (r_3734_REV)
   phosphatidylcholine (1-18:1, 2-16:1) [lp] -> phosphatidylcholine (1-18:1, 2-16:1) [erm]

2033. phosphatidylcholine (1-18:1, 2-16:1) transport, ER membrane-mitochondrial membrane (r_3784)
   phosphatidylcholine (1-18:1, 2-16:1) [erm] -> phosphatidylcholine (1-18:1, 2-16:1) [mitochondrial membrane]

2034. phosphatidylcholine (1-18:1, 2-16:1) transport, ER membrane-cell envelope (r_3880)
   phosphatidylcholine (1-18:1, 2-16:1) [erm] -> phosphatidylcholine (1-18:1, 2-16:1) [ce]

2035. phosphatidylcholine (1-18:1, 2-16:1) transport, ER membrane-cell envelope (reversible) (r_3880_REV)
   phosphatidylcholine (1-18:1, 2-16:1) [ce] -> phosphatidylcholine (1-18:1, 2-16:1) [erm]

2036. PC phospholipase B (1-18:1, 2-16:1), ER membrane (No1) (r_3025No1)
   H2O [erm] + phosphatidylcholine (1-18:1, 2-16:1) [erm] + 2.61684e-07 prot_Q04958 [cytosol] -> H+ [erm] + palmitoleate [erm] + 1-acylglycerophosphocholine (18:1) [erm]
   Genes: NTE1

2037. PC phospholipase B (1-18:1, 2-16:1), cell envelope (No1) (r_3037No1)
   H2O [ce] + phosphatidylcholine (1-18:1, 2-16:1) [ce] + 2.61684e-07 prot_P39105 [cytosol] -> H+ [ce] + palmitoleate [ce] + 1-acylglycerophosphocholine (18:1) [ce]
   Genes: PLB1

2038. LPC phospholipase B (18:1), cell envelope (No1) (r_3045No1)
   H2O [ce] + 1-acylglycerophosphocholine (18:1) [ce] + 2.61684e-07 prot_P39105 [cytosol] -> H+ [ce] + sn-glycero-3-phosphocholine [ce] + oleate [ce]
   Genes: PLB1

2039. PC phospholipase D (1-18:1, 2-16:1), cell envelope (No1) (r_3107No1)
   H2O [ce] + phosphatidylcholine (1-18:1, 2-16:1) [ce] + 0.000298686 prot_P36126 [cytosol] -> choline [ce] + H+ [ce] + phosphatidate (1-18:1, 2-16:1) [ce]
   Genes: SPO14

2040. PC phospholipase A2 (1-18:1, 2-16:1), lipid particle (No1) (r_3319No1)
   H2O [lp] + phosphatidylcholine (1-18:1, 2-16:1) [lp] + 2.25836e-05 prot_P36165 [cytosol] -> H+ [lp] + palmitoleate [lp] + 1-acylglycerophosphocholine (18:1) [lp]
   Genes: TGL4

2041. cardiolipin (1-18:1, 2-16:1, 3-18:1, 4-18:1) [mitochondrial membrane] SLIME rxn (r_4149)
   cardiolipin (1-18:1, 2-16:1, 3-18:1, 4-18:1) [mitochondrial membrane] -> 1.42997 cardiolipin backbone [mitochondrial membrane] + 0.254413 C16:1 chain [cytosol] + 0.8474 C18:1 chain [cytosol]

2042. cardiolipin (1-18:0, 2-16:1, 3-18:1, 4-18:1) [mitochondrial membrane] SLIME rxn (r_4148)
   cardiolipin (1-18:0, 2-16:1, 3-18:1, 4-18:1) [mitochondrial membrane] -> 1.43198 cardiolipin backbone [mitochondrial membrane] + 0.254413 C16:1 chain [cytosol] + 0.284483 C18:0 chain [cytosol] + 0.564934 C18:1 chain [cytosol]

2043. cardiolipin (1-16:1, 2-16:1, 3-18:1, 4-18:1) [mitochondrial membrane] SLIME rxn (r_4147)
   cardiolipin (1-16:1, 2-16:1, 3-18:1, 4-18:1) [mitochondrial membrane] -> 1.40191 cardiolipin backbone [mitochondrial membrane] + 0.508826 C16:1 chain [cytosol] + 0.564934 C18:1 chain [cytosol]

2044. cardiolipin (1-16:0, 2-16:1, 3-18:1, 4-18:1) [mitochondrial membrane] SLIME rxn (r_4146)
   cardiolipin (1-16:0, 2-16:1, 3-18:1, 4-18:1) [mitochondrial membrane] -> 1.40393 cardiolipin backbone [mitochondrial membrane] + 0.256429 C16:0 chain [cytosol] + 0.254413 C16:1 chain [cytosol] + 0.564934 C18:1 chain [cytosol]

2045. cardiolipin (1-18:1, 2-18:1, 3-16:1, 4-18:1) [mitochondrial membrane] SLIME rxn (r_4145)
   cardiolipin (1-18:1, 2-18:1, 3-16:1, 4-18:1) [mitochondrial membrane] -> 1.42997 cardiolipin backbone [mitochondrial membrane] + 0.254413 C16:1 chain [cytosol] + 0.8474 C18:1 chain [cytosol]

2046. cardiolipin (1-18:1, 2-18:1, 3-16:0, 4-18:1) [mitochondrial membrane] SLIME rxn (r_4144)
   cardiolipin (1-18:1, 2-18:1, 3-16:0, 4-18:1) [mitochondrial membrane] -> 1.434 cardiolipin backbone [mitochondrial membrane] + 0.256429 C16:0 chain [cytosol] + 0.8474 C18:1 chain [cytosol]

2047. phosphatidylcholine (1-16:0, 2-18:1) transport, ER membrane-cell envelope (r_3881)
   phosphatidylcholine (1-16:0, 2-18:1) [erm] -> phosphatidylcholine (1-16:0, 2-18:1) [ce]

2048. phosphatidylcholine (1-16:0, 2-18:1) transport, ER membrane-cell envelope (reversible) (r_3881_REV)
   phosphatidylcholine (1-16:0, 2-18:1) [ce] -> phosphatidylcholine (1-16:0, 2-18:1) [erm]

2049. PC phospholipase B (1-16:0, 2-18:1), ER membrane (No1) (r_3026No1)
   H2O [erm] + phosphatidylcholine (1-16:0, 2-18:1) [erm] + 2.61684e-07 prot_Q04958 [cytosol] -> H+ [erm] + oleate [erm] + 1-acylglycerophosphocholine (16:0) [erm]
   Genes: NTE1

2050. PC phospholipase B (1-16:0, 2-18:1), cell envelope (No1) (r_3038No1)
   H2O [ce] + phosphatidylcholine (1-16:0, 2-18:1) [ce] + 2.61684e-07 prot_P39105 [cytosol] -> H+ [ce] + 1-acylglycerophosphocholine (16:0) [ce] + oleate [ce]
   Genes: PLB1

2051. PC phospholipase D (1-16:0, 2-18:1), cell envelope (No1) (r_3108No1)
   H2O [ce] + phosphatidylcholine (1-16:0, 2-18:1) [ce] + 0.000298686 prot_P36126 [cytosol] -> choline [ce] + H+ [ce] + phosphatidate (1-16:0, 2-18:1) [ce]
   Genes: SPO14

2052. PC phospholipase A2 (1-16:0, 2-18:1), lipid particle (No1) (r_3320No1)
   H2O [lp] + phosphatidylcholine (1-16:0, 2-18:1) [lp] + 2.25836e-05 prot_P36165 [cytosol] -> H+ [lp] + oleate [lp] + 1-acylglycerophosphocholine (16:0) [lp]
   Genes: TGL4

2053. cardiolipin (1-18:1, 2-18:1, 3-18:1, 4-16:1) [mitochondrial membrane] SLIME rxn (r_4143)
   cardiolipin (1-18:1, 2-18:1, 3-18:1, 4-16:1) [mitochondrial membrane] -> 1.42997 cardiolipin backbone [mitochondrial membrane] + 0.254413 C16:1 chain [cytosol] + 0.8474 C18:1 chain [cytosol]

2054. cardiolipin (1-18:1, 2-18:1, 3-18:0, 4-16:1) [mitochondrial membrane] SLIME rxn (r_4142)
   cardiolipin (1-18:1, 2-18:1, 3-18:0, 4-16:1) [mitochondrial membrane] -> 1.434 cardiolipin backbone [mitochondrial membrane] + 0.254413 C16:1 chain [cytosol] + 0.284483 C18:0 chain [cytosol] + 0.564934 C18:1 chain [cytosol]

2055. cardiolipin (1-18:1, 2-18:1, 3-16:1, 4-16:1) [mitochondrial membrane] SLIME rxn (r_4141)
   cardiolipin (1-18:1, 2-18:1, 3-16:1, 4-16:1) [mitochondrial membrane] -> 1.40191 cardiolipin backbone [mitochondrial membrane] + 0.508826 C16:1 chain [cytosol] + 0.564934 C18:1 chain [cytosol]

2056. phosphatidylcholine (1-16:1, 2-18:1) transport, ER membrane-cell envelope (r_3882)
   phosphatidylcholine (1-16:1, 2-18:1) [erm] -> phosphatidylcholine (1-16:1, 2-18:1) [ce]

2057. phosphatidylcholine (1-16:1, 2-18:1) transport, ER membrane-cell envelope (reversible) (r_3882_REV)
   phosphatidylcholine (1-16:1, 2-18:1) [ce] -> phosphatidylcholine (1-16:1, 2-18:1) [erm]

2058. PC phospholipase B (1-16:1, 2-18:1), ER membrane (No1) (r_3027No1)
   H2O [erm] + phosphatidylcholine (1-16:1, 2-18:1) [erm] + 2.61684e-07 prot_Q04958 [cytosol] -> H+ [erm] + oleate [erm] + 1-acylglycerophosphocholine (16:1) [erm]
   Genes: NTE1

2059. PC phospholipase B (1-16:1, 2-18:1), cell envelope (No1) (r_3039No1)
   H2O [ce] + phosphatidylcholine (1-16:1, 2-18:1) [ce] + 2.61684e-07 prot_P39105 [cytosol] -> H+ [ce] + 1-acylglycerophosphocholine (16:1) [ce] + oleate [ce]
   Genes: PLB1

2060. PC phospholipase D (1-16:1, 2-18:1), cell envelope (No1) (r_3109No1)
   H2O [ce] + phosphatidylcholine (1-16:1, 2-18:1) [ce] + 0.000298686 prot_P36126 [cytosol] -> choline [ce] + H+ [ce] + phosphatidate (1-16:1, 2-18:1) [ce]
   Genes: SPO14

2061. PC phospholipase A2 (1-16:1, 2-18:1), lipid particle (No1) (r_3321No1)
   H2O [lp] + phosphatidylcholine (1-16:1, 2-18:1) [lp] + 2.25836e-05 prot_P36165 [cytosol] -> H+ [lp] + oleate [lp] + 1-acylglycerophosphocholine (16:1) [lp]
   Genes: TGL4

2062. cardiolipin (1-18:1, 2-18:1, 3-16:0, 4-16:1) [mitochondrial membrane] SLIME rxn (r_4140)
   cardiolipin (1-18:1, 2-18:1, 3-16:0, 4-16:1) [mitochondrial membrane] -> 1.40594 cardiolipin backbone [mitochondrial membrane] + 0.256429 C16:0 chain [cytosol] + 0.254413 C16:1 chain [cytosol] + 0.564934 C18:1 chain [cytosol]

2063. phosphatidylcholine (1-18:0, 2-18:1) transport, ER membrane-cell envelope (r_3883)
   phosphatidylcholine (1-18:0, 2-18:1) [erm] -> phosphatidylcholine (1-18:0, 2-18:1) [ce]

2064. phosphatidylcholine (1-18:0, 2-18:1) transport, ER membrane-cell envelope (reversible) (r_3883_REV)
   phosphatidylcholine (1-18:0, 2-18:1) [ce] -> phosphatidylcholine (1-18:0, 2-18:1) [erm]

2065. PC phospholipase B (1-18:0, 2-18:1), ER membrane (No1) (r_3028No1)
   H2O [erm] + phosphatidylcholine (1-18:0, 2-18:1) [erm] + 2.61684e-07 prot_Q04958 [cytosol] -> H+ [erm] + oleate [erm] + 1-acylglycerophosphocholine (18:0) [erm]
   Genes: NTE1

2066. PC phospholipase B (1-18:0, 2-18:1), cell envelope (No1) (r_3040No1)
   H2O [ce] + phosphatidylcholine (1-18:0, 2-18:1) [ce] + 2.61684e-07 prot_P39105 [cytosol] -> H+ [ce] + 1-acylglycerophosphocholine (18:0) [ce] + oleate [ce]
   Genes: PLB1

2067. PC phospholipase D (1-18:0, 2-18:1), cell envelope (No1) (r_3110No1)
   H2O [ce] + phosphatidylcholine (1-18:0, 2-18:1) [ce] + 0.000298686 prot_P36126 [cytosol] -> choline [ce] + H+ [ce] + phosphatidate (1-18:0, 2-18:1) [ce]
   Genes: SPO14

2068. PC phospholipase A2 (1-18:0, 2-18:1), lipid particle (No1) (r_3322No1)
   H2O [lp] + phosphatidylcholine (1-18:0, 2-18:1) [lp] + 2.25836e-05 prot_P36165 [cytosol] -> H+ [lp] + oleate [lp] + 1-acylglycerophosphocholine (18:0) [lp]
   Genes: TGL4

2069. CL (1-16:0, 2-16:1, 3-16:0, 4-16:1) phospholipase (3-position), mitochondrial membrane (No1) (r_2602No1)
   H2O [mitochondrial membrane] + cardiolipin (1-16:0, 2-16:1, 3-16:0, 4-16:1) [mitochondrial membrane] + 1.72533e-06 prot_P53264 [cytosol] -> H+ [mitochondrial membrane] + palmitate [mitochondrial membrane] + monolysocardiolipin (1-16:0, 2-16:1, 4-16:1) [mitochondrial membrane]
   Genes: CLD1

2070. CL synthase (1-16:1, 2-16:1, 3-16:0, 4-16:1), mitochondrial membrane (No1) (r_2554No1)
   CDP-diacylglycerol (1-16:1, 2-16:1) [mitochondrial membrane] + phosphatidylglycerol (1-16:0, 2-16:1) [mitochondrial membrane] + 0.135369 prot_Q07560 [cytosol] -> H+ [mitochondrial membrane] + CMP [mitochondrial membrane] + cardiolipin (1-16:1, 2-16:1, 3-16:0, 4-16:1) [mitochondrial membrane]
   Genes: CRD1

2071. CL synthase (1-18:0, 2-16:1, 3-16:0, 4-16:1), mitochondrial membrane (No1) (r_2560No1)
   CDP-diacylglycerol (1-18:0, 2-16:1) [mitochondrial membrane] + phosphatidylglycerol (1-16:0, 2-16:1) [mitochondrial membrane] + 0.135369 prot_Q07560 [cytosol] -> H+ [mitochondrial membrane] + CMP [mitochondrial membrane] + cardiolipin (1-18:0, 2-16:1, 3-16:0, 4-16:1) [mitochondrial membrane]
   Genes: CRD1